1750.7 (emmamglass/ProbioticsAndWomensHealth): Biotin metabolism
Organism: Arachnia propionica
5 reactions and 8 genes.
The model file names no subsystems; reactions are grouped by the subsystem or pathway that their identifiers have in BiGG, VMH, KEGG or MetaCyc, so a group may be only a fragment of its pathway.
Gene identifiers with a prefix, such as axn:AX27061_4591, appear to be sequence matches in KEGG and can belong to other species.

- S-Adenosyl-L-methionine + Malonyl-CoA <-> Malonyl-CoA methyl ester + S-Adenosyl-homocysteine in the cytosol. S-Adenosyl-L-Methionine:Malonyl-Coa O-Methyltransferase (EC 2.1.1.197), encoded by axn:AX27061_4591 or adt:APT56_21100 or nch:A0U93_13345 or geb:GM18_0727.
- BIOT + ATP -> Biotinyl-5-AMP + PPi in the cytosol. Biotin:CoA ligase (AMP-forming) (EC 6.2.1.11, 6.3.4.10, 6.3.4.11), encoded by wci:WS105_0555 or ppc:HMPREF9154_0946.
- Apo-[carboxylase] + Biotinyl-5-AMP <-> Holo-[carboxylase] + AMP + 2 H+ in the cytosol. Biotinyl-5'-AMP:apo-[carboxylase] ligase (AMP-forming) (EC 6.3.4.10, 6.3.4.11, 6.3.4.15), encoded by wci:WS105_0555 or ppc:HMPREF9154_0946.
- O-[S-(6-methoxycarbonylhexanoyl)pantetheine-4'-phosphoryl]-L-serine(1-) residue + H2O <-> 7-Hydroxy-7-oxoheptanoyl-[acyl-carrier protein] + Methanol in the cytosol. Pimelyl-[Acyl-Carrier Protein] Methyl Ester Hydrolase (EC 3.1.1.85), encoded by gsu:GSU2628.
- 7-8-Diaminononanoate + ATP + CO2 -> Dethiobiotin + ADP + Phosphate + 3 H+ in the cytosol. 7,8-Diaminononanoate:carbon-dioxide cyclo-ligase (EC 6.3.3.3), encoded by sgl:SG1466.